Lactobacillus plantarum strain Lp820 (Tjmoutinho/Lactobacillus): Glycine, serine and threonine metabolism
Organism: Lactiplantibacillus plantarum
22 reactions and 29 genes.
The model file names no subsystems; reactions are grouped by the subsystem or pathway that their identifiers have in BiGG, VMH, KEGG or MetaCyc, so a group may be only a fragment of its pathway.

reaction | equation | compartment | EC | gene rule | PMID
rxn00337_c: ATP:L-aspartate 4-phosphotransferase | ATP + L-Aspartate <=> ADP + 4-Phospho-L-aspartate | cytosol | 2.7.2.4 | (1590_._585_._peg_._1275 or 1590_._585_._peg_._2613) or 1590_._585_._peg_._716 | -
rxn01643_c: L-Aspartate-4-semialdehyde:NADP+ oxidoreductase (phosphorylating) | NADPH + H+ + 4-Phospho-L-aspartate => NADP + Phosphate + L-Aspartate4-semialdehyde | cytosol | 1.2.1.11 | 1590_._585_._peg_._1512 or 1590_._585_._peg_._1512 | -
rxn01301_c: L-Homoserine:NAD+ oxidoreductase | NAD + L-Homoserine <=> NADH + H+ + L-Aspartate4-semialdehyde | cytosol | 1.1.1.3 | (1590_._585_._peg_._1484 or 1590_._585_._peg_._2020) or (1590_._585_._peg_._1484 or 1590_._585_._peg_._2020) | -
rxn01302_c: L-Homoserine:NADP+ oxidoreductase | NADP + L-Homoserine <=> NADPH + H+ + L-Aspartate4-semialdehyde | cytosol | 1.1.1.3 | (1590_._585_._peg_._1484 or 1590_._585_._peg_._2020) or (1590_._585_._peg_._1484 or 1590_._585_._peg_._2020) | -
rxn01102_c: ATP:(R)-glycerate 3-phosphotransferase | ATP + Glycerate <=> ADP + H+ + 3-Phosphoglycerate | cytosol | 2.7.1.31 | 1590_._585_._peg_._2208 | -
rxn01101_c: 3-Phospho-D-glycerate:NAD+ 2-oxidoreductase | NAD + 3-Phosphoglycerate <=> NADH + H+ + 3-Phosphonooxypyruvate | cytosol | 1.1.1.95 | 1590_._585_._peg_._1695 or 1590_._585_._peg_._433 | -
rxn02914_c: 3-Phosphoserine:2-oxoglutarate aminotransferase | 2-Oxoglutarate + phosphoserine <=> L-Glutamate + 3-Phosphonooxypyruvate | cytosol | 2.6.1.52 | 1590_._585_._peg_._434 | -
rxn01013_c: D-Glycerate:NADP+ 2-oxidoreductase | NADP + Glycerate <=> NADPH + H+ + Hydroxypyruvate | cytosol | 1.1.1.79, 1.1.1.81 | 1590_._585_._peg_._2432 or 1590_._585_._peg_._2432 | -
rxn01011_c: D-Glycerate:NAD+ 2-oxidoreductase | NAD + Glycerate <=> NADH + H+ + Hydroxypyruvate | cytosol | 1.1.1.26, 1.1.1.29, 1.1.1.81 | 1590_._585_._peg_._2432 or 1590_._585_._peg_._2432 or 1590_._585_._peg_._2432 | -
rxn01300_c: ATP:L-homoserine O-phosphotransferase | ATP + L-Homoserine <=> ADP + H+ + O-Phospho-L-homoserine | cytosol | 2.7.1.39 | 1590_._585_._peg_._2021 | -
rxn01069_c: O-phospho-L-homoserine phosphate-lyase (adding water;L-threonine-forming) | H2O + O-Phospho-L-homoserine => Phosphate + L-Threonine | cytosol | 4.2.3.1, 4.2.99.2 | 1590_._585_._peg_._1666 | -
rxn12191_c: rxn12191 | NADP + Choline <=> NADPH + H+ + Betaine aldehyde | cytosol | 1.1.1.-, 1.1.1.1 | 1590_._585_._peg_._1773 or 1590_._585_._peg_._1924 or 1590_._585_._peg_._234 or 1590_._585_._peg_._3205 or 1590_._585_._peg_._538 | -
rxn10770_c: choline dehydrogenase | NAD + Choline <=> NADH + H+ + Betaine aldehyde | cytosol | 1.1.1.1 | 1590_._585_._peg_._1773 or 1590_._585_._peg_._1924 or 1590_._585_._peg_._234 or 1590_._585_._peg_._3205 or 1590_._585_._peg_._538 | -
rxn00742_c: L-cystathionine cysteine-lyase (deaminating; 2-oxobutanoate-forming) | H2O + Cystathionine => NH3 + L-Cysteine + 2-Oxobutyrate | cytosol | 4.4.1.1 | 1590_._585_._peg_._470 | -
rxn05909_c: L-serine hydro-lyase (adding hydrogen sulfide, L-cysteine-forming) | L-Serine + H+ + H2S <=> H2O + L-Cysteine | cytosol | 4.2.1.22 | 1590_._585_._peg_._471 | -
rxn00166_c: D-serine ammonia-lyase | D-Serine => NH3 + Pyruvate | cytosol | 4.3.1.18 | 1590_._585_._peg_._1683 | -
rxn00270_c: S-Adenosyl-L-methionine:glycine N-methyltransferase | S-Adenosyl-homocysteine + H+ + Sarcosine => S-Adenosyl-L-methionine + Glycine | cytosol | 2.1.1.156, 2.1.1.162, 2.1.1.20 | - | -
rxn00692_c: 5,10-Methylenetetrahydrofolate:glycine hydroxymethyltransferase | H2O + Glycine + 5-10-Methylenetetrahydrofolate <=> L-Serine + Tetrahydrofolate | cytosol | 2.1.2.1 | 1590_._585_._peg_._1338 | -
rxn00165_c: L-serine ammonia-lyase | L-Serine => NH3 + Pyruvate | cytosol | 4.2.1.13, 4.3.1.17, 4.3.1.19 | 1590_._585_._peg_._690 and 1590_._585_._peg_._691 | -
rxn01964_c: L-serine hydro-lyase [adding 1-C-(indol-3-yl)glycerol 3-phosphate; L-tryptophan and glyceraldehyde-3-phosphate-forming] | L-Serine + Indoleglycerol phosphate => H2O + L-Tryptophan + Glyceraldehyde3-phosphate | cytosol | 4.2.1.20 | 1590_._585_._peg_._3200 and 1590_._585_._peg_._3201 | -
rxn06600_c: S-aminomethyldihydrolipoylprotein:(6S)-tetrahydrofolate aminomethyltransferase (ammonia-forming) | Tetrahydrofolate + S-Aminomethyldihydrolipoylprotein => NH3 + 5-10-Methylenetetrahydrofolate + Dihydrolipolprotein | cytosol | 2.1.2.10 | 1590_._585_._peg_._1632 | -
rxn00404_c: L-Arginine:glycine amidinotransferase | Glycine + L-Arginine <=> Ornithine + Glycocyamine | cytosol | 2.1.4.1 | 1590_._585_._peg_._1537 or 1590_._585_._peg_._176 | -